Naphthalene degradation in Acinetobacter baumannii Canada BC1
Subsystem of AGORA2 Acinetobacter baumannii Canada BC1, a genome-scale metabolic model of Acinetobacter baumannii Canada BC1, version 2.01. It holds 4 reactions and 2 genes.

- 4-Hydroxymethylsalicylate + 2 H+ + NADH + O2 → 4-Hydroxymethylcatechol + CO2 + H2O + NAD+ in the cytosol. salicylate,NADH:oxygen oxidoreductase (EC 1.14.13.1), encoded by ACINCANBC1_RS08460. MetaNetX MNXR74932.
- 2 H+ + m-Cresotic acid + NADH + O2 → 4-Methylcatechol + CO2 + H2O + NAD+ in the cytosol. salicylate,NADH:oxygen oxidoreductase (EC 1.14.13.1), encoded by ACINCANBC1_RS08460. MetaNetX MNXR60327.
- Naphthyl-2-methyl-succinic acid + Succinyl-CoA ⇌ Naphthyl-2-methyl-succinyl-CoA + Succinate in the cytosol. Acetyl-CoA:acetoacetyl-CoA transferase, alpha subunit (EC 2.8.3.8) (EC 2.8.3.-), encoded by unknown gene and ACINCANBC1_RS18480. MetaNetX MNXR74912.
- 3-Methylsalicylate + 2 H+ + NADH + O2 → 3-Methylcatechol + CO2 + H2O + NAD+ in the cytosol. salicylate,NADH:oxygen oxidoreductase (EC 1.14.13.1), encoded by ACINCANBC1_RS08460. MetaNetX MNXR60320.